D-Alanine metabolism in Owenweeksia hongkongensis (strain DSM 17368 / JCM 12287 / NRRL B-23963)
Subsystem of Path2Models BMID000000140844, a genome-scale metabolic model of Owenweeksia hongkongensis (strain DSM 17368 / JCM 12287 / NRRL B-23963). It holds 2 reactions and 6 genes.
The model assigns no subsystems; reactions are grouped by the KEGG pathway of their KEGG reaction, so a group may be only a fragment of its pathway. Arrows are two-way because the pipeline did not curate directions.

- H(+) + D-alanyl-D-alanine + ADP + phosphate <=> 2 D-alanine zwitterion + ATP in the intracellular. D-alanine:D-alanine ligase (ADP-forming) (EC 6.3.2.4), encoded by Oweho_1559 or MetaCyc_GHWV_1558_MONOMER.
- D-alanine zwitterion <=> L-alanine zwitterion in the intracellular. alanine racemase (EC 5.1.1.1), encoded by Oweho_1954 or Oweho_2301 or MetaCyc_GHWV_1953_MONOMER or MetaCyc_GHWV_2300_MONOMER.